AGORA2 Klebsiella pneumoniae UHKPC04: Transport, periplasmatic (part 2 of 3)
Organism: Klebsiella pneumoniae UHKPC04
494 reactions.
Reactions are grouped by the subsystem they have in other AGORA2 strains.

166. formaldehyde diffusion extracellular to periplasm (FALDtex)
   formaldehyde [extracellular] <=> formaldehyde [periplasm]

167. Free Diffusion, periplasmatic (r1421pp)
   formaldehyde [periplasm] <=> formaldehyde [cytoplasm]

168. 5-Fluorocytosine diffusion extracellular to periplasm (FCSNtex)
   5-Fluorocytosine [extracellular] <=> 5-Fluorocytosine [periplasm]

169. 5-fluorocytosine transport via Faciliated Diffusion, periplasmatic (FCSNtpp)
   5-Fluorocytosine [periplasm] <=> 5-Fluorocytosine [cytoplasm]

170. Fe2+ diffusion extracellular to periplasm (FE2tex)
   Fe2+ [extracellular] <=> Fe2+ [periplasm]

171. iron (II) transport via ABC system, periplasmatic (FE2abcpp)
   ATP [cytoplasm] + Fe2+ [periplasm] + H2O [cytoplasm] => ADP [cytoplasm] + Fe2+ [cytoplasm] + H+ [cytoplasm] + phosphate [cytoplasm]

172. Fe3+ diffusion extracellular to periplasm (FE3tex)
   Fe3+ [extracellular] <=> Fe3+ [periplasm]

173. iron (III) transport via ABC system, periplasmatic (FE3abcpp), EC 3.6.3.30
   ATP [cytoplasm] + Fe3+ [periplasm] + H2O [cytoplasm] => ADP [cytoplasm] + Fe3+ [cytoplasm] + H+ [cytoplasm] + phosphate [cytoplasm]

174. iron III transport, periplasmatic (FE3t4pp)
   Fe3+ [periplasm] => Fe3+ [cytoplasm]

175. Ferrichrome diffusion extracellular to periplasm (FECRMtex)
   Ferrichrome [extracellular] <=> Ferrichrome [periplasm]

176. Ferrichrome transport via ABC module, periplasmatic (FECRMabcpp), EC 3.6.3.34
   ATP [cytoplasm] + Ferrichrome [periplasm] + H2O [cytoplasm] => ADP [cytoplasm] + Ferrichrome [cytoplasm] + H+ [cytoplasm] + phosphate [cytoplasm]

177. Formate diffusion extracellular to periplasm (FORtex)
   Formate [extracellular] <=> Formate [periplasm]

178. formate transport in via proton symport, periplasmatic (FORt2rpp)
   Formate [periplasm] + H+ [periplasm] <=> Formate [cytoplasm] + H+ [cytoplasm]

179. D-Fructose diffusion extracellular to periplasm (FRUtex)
   D-Fructose [extracellular] <=> D-Fructose [periplasm]

180. D-fructose transport via PEP:Pyr PTS, periplasmatic (FRUptspp)
   D-Fructose [periplasm] + Phosphoenolpyruvate [cytoplasm] => D-Fructose 1-phosphate [cytoplasm] + Pyruvate [cytoplasm]

181. Transport of D-Fructose via Uniport, periplasmatic (FRUt1rpp)
   D-Fructose [periplasm] <=> D-Fructose [cytoplasm]

182. L-Fucose 1-phosphate diffusion extracellular to periplasm (FUC1P_Ltex)
   L-Fucose 1-phosphate [extracellular] <=> L-Fucose 1-phosphate [periplasm]

183. Fucose 1-phosphate transport via phosphate antiport, periplasmatic (F1PPtpp)
   L-Fucose 1-phosphate [periplasm] + 2 phosphate [cytoplasm] <=> L-Fucose 1-phosphate [cytoplasm] + 2 phosphate [periplasm]

184. L-fucose diffusion extracellular to periplasm (FUC_Ltex)
   L-fucose [extracellular] <=> L-fucose [periplasm]

185. L-fucose transport via proton symport (2 per proton), periplasmatic (FUCt2_1pp)
   2 L-fucose [periplasm] + H+ [periplasm] <=> 2 L-fucose [cytoplasm] + H+ [cytoplasm]

186. Fumarate diffusion extracellular to periplasm (FUMtex)
   Fumarate [extracellular] <=> Fumarate [periplasm]

187. Fumarate transport via proton symport (2 H), periplasmatic (FUMt2_2pp)
   Fumarate [periplasm] + 2 H+ [periplasm] => Fumarate [cytoplasm] + 2 H+ [cytoplasm]

188. Fumarate transport via diffusion, periplasmatic (FUMtpp)
   Fumarate [cytoplasm] <=> Fumarate [periplasm]

189. D-Glucose 6-phosphate diffusion extracellular to periplasm (G6Ptex)
   D-Glucose 6-phosphate [extracellular] <=> D-Glucose 6-phosphate [periplasm]

190. Glucose-6-phosphate transport via phosphate antiport, periplasmatic (G6Pt6_2pp)
   D-Glucose 6-phosphate [periplasm] + 2 phosphate [cytoplasm] => D-Glucose 6-phosphate [cytoplasm] + 2 phosphate [periplasm]

191. D-Galactonate diffusion extracellular to periplasm (GALCTN_Dtex)
   D-Galactonate [extracellular] <=> D-Galactonate [periplasm]

192. D-galactonate transport via proton symport, reversible, periplasmatic (GALCTNt2rpp)
   D-Galactonate [periplasm] + H+ [periplasm] <=> D-Galactonate [cytoplasm] + H+ [cytoplasm]

193. D-Galactarate diffusion extracellular to periplasm (GALCT_Dtex)
   D-Galactarate [extracellular] <=> D-Galactarate [periplasm]

194. galactarate transport in via proton symport, periplasmatic (GALACtpp)
   D-Galactarate [periplasm] + H+ [periplasm] <=> D-Galactarate [cytoplasm] + H+ [cytoplasm]

195. galactitol diffusion extracellular to periplasm (GALTtex)
   galactitol [extracellular] <=> galactitol [periplasm]

196. Galactitol transport via PEP:Pyr PTS, periplasmatic (GALTptspp)
   galactitol [periplasm] + Phosphoenolpyruvate [cytoplasm] => Galactitol 1-phosphate [cytoplasm] + Pyruvate [cytoplasm]

197. galacturonate transport in via proton symport, periplasmatic (GALURt2rpp)
   D-Galacturonate [cytoplasm] + H+ [cytoplasm] <=> D-Galacturonate [periplasm] + H+ [periplasm]

198. D-Galacturonate diffusion extracellular to periplasm (GALURtex)
   D-Galacturonate [extracellular] <=> D-Galacturonate [periplasm]

199. D-Galactose diffusion extracellular to periplasm (GALtex)
   D-Galactose [extracellular] <=> D-Galactose [periplasm]

200. D-galactose transport via ABC system, periplasmatic (GALabcpp), EC 3.6.3.17
   ATP [cytoplasm] + D-Galactose [periplasm] + H2O [cytoplasm] => ADP [cytoplasm] + D-Galactose [cytoplasm] + H+ [cytoplasm] + phosphate [cytoplasm]

201. Galactose Transport (Uniport), periplasmatic (GALt1rpp)
   D-Galactose [periplasm] <=> D-Galactose [cytoplasm]

202. D-Galactose Transport via Proton Symport, periplasmatic (GALt2_2ipp)
   D-Galactose [periplasm] + 2 H+ [periplasm] => D-Galactose [cytoplasm] + 2 H+ [cytoplasm]

203. D-Glucosamine diffusion extracellular to periplasm (GAMtex)
   D-Glucosamine [extracellular] <=> D-Glucosamine [periplasm]

204. D-glucosamine transport via PEP:Pyr PTS, periplasmatic (GAMptspp)
   D-Glucosamine [periplasm] + Phosphoenolpyruvate [cytoplasm] => D-Glucosamine 6-phosphate [cytoplasm] + Pyruvate [cytoplasm]

205. Glycocholate diffusion extracellular to periplasm (GCHOLAtex)
   glycocholate [extracellular] <=> glycocholate [periplasm]

206. D-gluconate diffusion extracellular to periplasm (GLCNtex)
   D-gluconate [extracellular] <=> D-gluconate [periplasm]

207. D-gluconate transport via proton symport, reversible, periplasmatic (GLCNt2rpp)
   D-gluconate [periplasm] + H+ [periplasm] <=> D-gluconate [cytoplasm] + H+ [cytoplasm]

208. D-glucarate(2-) diffusion extracellular to periplasm (GLCRtex)
   D-glucarate(2-) [extracellular] <=> D-glucarate(2-) [periplasm]

209. glucarate transport in via proton symport, periplasmatic (GLCRt2pp)
   D-glucarate(2-) [periplasm] + H+ [periplasm] <=> D-glucarate(2-) [cytoplasm] + H+ [cytoplasm]

210. D-glucuronate diffusion extracellular to periplasm (GLCURtex)
   D-glucuronate [extracellular] <=> D-glucuronate [periplasm]

211. glucuronate transport in via proton symport, periplasmatic (GLCURt2rpp)
   D-glucuronate [periplasm] + H+ [periplasm] <=> D-glucuronate [cytoplasm] + H+ [cytoplasm]

212. D-glucose diffusion extracellular to periplasm (GLC_Dtex)
   D-glucose [extracellular] <=> D-glucose [periplasm]

213. D-glucose transport via ABC system, periplasmatic (GLCabcpp), EC 3.6.3.17
   ATP [cytoplasm] + D-glucose [periplasm] + H2O [cytoplasm] => ADP [cytoplasm] + D-glucose [cytoplasm] + H+ [cytoplasm] + phosphate [cytoplasm]

214. D-glucose transport via PEP:Pyr PTS, periplasmatic (GLCptspp)
   D-glucose [periplasm] + Phosphoenolpyruvate [cytoplasm] => D-Glucose 6-phosphate [cytoplasm] + Pyruvate [cytoplasm]

215. D-glucose transport in via proton symport, periplasmatic (GLCt2pp)
   D-glucose [periplasm] + H+ [periplasm] => D-glucose [cytoplasm] + H+ [cytoplasm]

216. L-glutamine diffusion extracellular to periplasm (GLN_Ltex)
   L-glutamine [extracellular] <=> L-glutamine [periplasm]

217. L-glutamine transport via ABC system, periplasmatic (GLNabcpp), EC 3.6.3.21
   ATP [cytoplasm] + L-glutamine [periplasm] + H2O [cytoplasm] => ADP [cytoplasm] + L-glutamine [cytoplasm] + H+ [cytoplasm] + phosphate [cytoplasm]

218. L-glutamate diffusion extracellular to periplasm (GLU_Ltex)
   L-glutamate [extracellular] <=> L-glutamate [periplasm]

219. L-glutamate transport via ABC system, periplasmatic (GLUabcpp), EC 3.6.3.21
   ATP [cytoplasm] + L-glutamate [periplasm] + H2O [cytoplasm] => ADP [cytoplasm] + L-glutamate [cytoplasm] + H+ [cytoplasm] + phosphate [cytoplasm]

220. L-glutamate transport via proton symport, reversible, periplasmatic (GLUt2rpp)
   L-glutamate [periplasm] + H+ [periplasm] <=> L-glutamate [cytoplasm] + H+ [cytoplasm]

221. Major Facilitator (Mfs) Tcdb:2.A.18.6.3, periplasmatic (r1144pp)
   L-glutamate [periplasm] + Sodium [periplasm] => L-glutamate [cytoplasm] + Sodium [cytoplasm]

222. Glycyl-L-asparagine diffusion extracellular to periplasm (GLYASNtex)
   Glycyl-L-asparagine [extracellular] <=> Glycyl-L-asparagine [periplasm]

223. Glycyl-L-asparagine transport via ABC system, periplasmatic (GLYASNabcpp)
   ATP [cytoplasm] + Glycyl-L-asparagine [periplasm] + H2O [cytoplasm] => ADP [cytoplasm] + Glycyl-L-asparagine [cytoplasm] + H+ [cytoplasm] + phosphate [cytoplasm]

224. Glycyl-L-aspartate diffusion extracellular to periplasm (GLYASPtex)
   Glycyl-L-aspartate [extracellular] <=> Glycyl-L-aspartate [periplasm]

225. Glycyl-L-aspartate transport via ABC system, periplasmatic (GLYASPabcpp)
   ATP [cytoplasm] + Glycyl-L-aspartate [periplasm] + H2O [cytoplasm] => ADP [cytoplasm] + Glycyl-L-aspartate [cytoplasm] + H+ [cytoplasm] + phosphate [cytoplasm]

226. glycine betaine diffusion extracellular to periplasm (GLYBtex)
   glycine betaine [extracellular] <=> glycine betaine [periplasm]

227. Glycine betaine transport via ABC system, periplasmatic (GLYBabcpp)
   ATP [cytoplasm] + glycine betaine [periplasm] + H2O [cytoplasm] => ADP [cytoplasm] + glycine betaine [cytoplasm] + H+ [cytoplasm] + phosphate [cytoplasm]

228. Glycine betaine transport via proton symport, reversible, periplasmatic (GLYBt2rpp)
   glycine betaine [periplasm] + H+ [periplasm] <=> glycine betaine [cytoplasm] + H+ [cytoplasm]

229. Glycerol 3-phosphate diffusion extracellular to periplasm (GLYC3Ptex)
   Glycerol 3-phosphate [extracellular] <=> Glycerol 3-phosphate [periplasm]

230. sn-Glycerol 3-phosphate transport via ABC system, periplasmatic (GLYC3Pabcpp), EC 3.6.3.20
   ATP [cytoplasm] + Glycerol 3-phosphate [periplasm] + H2O [cytoplasm] => ADP [cytoplasm] + Glycerol 3-phosphate [cytoplasm] + H+ [cytoplasm] + phosphate [cytoplasm]

231. glycerol-3-phosphate transport in via proton symport irreversible, periplasmatic (GLYC3Ptipp)
   Glycerol 3-phosphate [periplasm] + H+ [periplasm] => Glycerol 3-phosphate [cytoplasm] + H+ [cytoplasm]

232. Gly-Cys diffusion extracellular to periplasm (GLYCYStex)
   Gly-Cys [extracellular] <=> Gly-Cys [periplasm]

233. Gly-Cys ABC transporter, periplasmatic (GLYCYSabcpp)
   ATP [cytoplasm] + Gly-Cys [periplasm] + H2O [cytoplasm] => ADP [cytoplasm] + Gly-Cys [cytoplasm] + H+ [cytoplasm] + phosphate [cytoplasm]

234. Glycerol diffusion extracellular to periplasm (GLYCtex)
   Glycerol [extracellular] <=> Glycerol [periplasm]

235. Glycerol Transport via Channel, periplasmatic (GLYCtpp)
   Glycerol [cytoplasm] <=> Glycerol [periplasm]

236. Glycyl-L-glutamine diffusion extracellular to periplasm (GLYGLNtex)
   Glycyl-L-glutamine [extracellular] <=> Glycyl-L-glutamine [periplasm]

237. Glycyl-L-glutamine transport via ABC system, periplasmatic (GLYGLNabcpp)
   ATP [cytoplasm] + Glycyl-L-glutamine [periplasm] + H2O [cytoplasm] => ADP [cytoplasm] + Glycyl-L-glutamine [cytoplasm] + H+ [cytoplasm] + phosphate [cytoplasm]

238. Glycyl-L-glutamate diffusion extracellular to periplasm (GLYGLUtex)
   Glycyl-L-glutamate [extracellular] <=> Glycyl-L-glutamate [periplasm]

239. Glycyl-L-glutamate transport via ABC system, periplasmatic (GLYGLUabcpp)
   ATP [cytoplasm] + Glycyl-L-glutamate [periplasm] + H2O [cytoplasm] => ADP [cytoplasm] + Glycyl-L-glutamate [cytoplasm] + H+ [cytoplasm] + phosphate [cytoplasm]

240. Glycylleucine diffusion extracellular to periplasm (GLYLEUtex)
   Glycylleucine [extracellular] <=> Glycylleucine [periplasm]

241. Transport of Glycylleucine by the Apical Pept1 Amino Acid Transporters, periplasmatic (GLYLEUPEPT1tcpp)
   Glycylleucine [periplasm] + H+ [periplasm] => Glycylleucine [cytoplasm] + H+ [cytoplasm]

242. Glycyl-L-methionine diffusion extracellular to periplasm (GLYMETtex)
   Glycyl-L-methionine [extracellular] <=> Glycyl-L-methionine [periplasm]

243. Glycyl-L-methionine transport via ABC system, periplasmatic (GLYMETabcpp)
   ATP [cytoplasm] + Glycyl-L-methionine [periplasm] + H2O [cytoplasm] => ADP [cytoplasm] + Glycyl-L-methionine [cytoplasm] + H+ [cytoplasm] + phosphate [cytoplasm]

244. Glycylphenylalanine diffusion extracellular to periplasm (GLYPHEtex)
   Glycylphenylalanine [extracellular] <=> Glycylphenylalanine [periplasm]

245. Glycyl-L-phenylalanine transport via ABC system, periplasmatic (GLYPHEabcpp)
   ATP [cytoplasm] + Glycylphenylalanine [periplasm] + H2O [cytoplasm] => ADP [cytoplasm] + Glycylphenylalanine [cytoplasm] + H+ [cytoplasm] + phosphate [cytoplasm]

246. Glycylproline diffusion extracellular to periplasm (GLYPROtex)
   Glycylproline [extracellular] <=> Glycylproline [periplasm]

247. Glycyl-L-proline transport via ABC system, periplasmatic (GLYPROabcpp)
   ATP [cytoplasm] + Glycylproline [periplasm] + H2O [cytoplasm] => ADP [cytoplasm] + Glycylproline [cytoplasm] + H+ [cytoplasm] + phosphate [cytoplasm]

248. Glycyl-L-tyrosine diffusion extracellular to periplasm (GLYTYRtex)
   Glycyl-L-tyrosine [extracellular] <=> Glycyl-L-tyrosine [periplasm]

249. Glycyl-L-tyrosine transport via ABC system, periplasmatic (GLYTYRabcpp)
   ATP [cytoplasm] + Glycyl-L-tyrosine [periplasm] + H2O [cytoplasm] => ADP [cytoplasm] + Glycyl-L-tyrosine [cytoplasm] + H+ [cytoplasm] + phosphate [cytoplasm]

250. Glycine diffusion extracellular to periplasm (GLYtex)
   Glycine [extracellular] <=> Glycine [periplasm]

251. Glycine Reversible Transport via Proton Symport, periplasmatic (GLYt2rpp)
   Glycine [periplasm] + H+ [periplasm] <=> Glycine [cytoplasm] + H+ [cytoplasm]

252. Guanosine diffusion extracellular to periplasm (GSNtex)
   Guanosine [extracellular] <=> Guanosine [periplasm]

253. Guanosine Transport in via Proton Symport Reversible, periplasmatic (GSNt2rpp)
   Guanosine [periplasm] + H+ [periplasm] <=> Guanosine [cytoplasm] + H+ [cytoplasm]

254. Water diffusion extracellular to periplasm (H2Otex)
   H2O [extracellular] <=> H2O [periplasm]

255. H2O Transport via Diffusion, periplasmatic (H2Otpp)
   H2O [periplasm] <=> H2O [cytoplasm]

256. hydrogen transport, periplasmatic (H2tdpp)
   Hydrogen [cytoplasm] <=> Hydrogen [periplasm]

257. Hydrogen diffusion extracellular to periplasm (H2tex)
   Hydrogen [extracellular] <=> Hydrogen [periplasm]

258. Hexadecanoate (n-C16:0) diffusion extracellular to periplasm (HDCAtex)
   Hexadecanoate (n-C16:0) [extracellular] <=> Hexadecanoate (n-C16:0) [periplasm]

259. Hexadecanoate transport via proton symport, periplasmatic (HDCAt2pp)
   H+ [periplasm] + Hexadecanoate (n-C16:0) [periplasm] => H+ [cytoplasm] + Hexadecanoate (n-C16:0) [cytoplasm]

260. hexanesulfonate diffusion extracellular to periplasm (HEXStex)
   hexanesulfonate [extracellular] <=> hexanesulfonate [periplasm]

261. hexanesulfonate transport via ABC system, periplasmatic (HEXSabcpp)
   ATP [cytoplasm] + H2O [cytoplasm] + hexanesulfonate [periplasm] => ADP [cytoplasm] + H+ [cytoplasm] + hexanesulfonate [cytoplasm] + phosphate [cytoplasm]

262. Mercury (Hg+2) ABC transporter, periplasmatic (HG2abcpp)
   ATP [cytoplasm] + H2O [cytoplasm] + Hg2+ [cytoplasm] => ADP [cytoplasm] + H+ [cytoplasm] + Hg2+ [periplasm] + phosphate [cytoplasm]

263. Hg2+ diffusion extracellular to periplasm (HG2tex)
   Hg2+ [extracellular] <=> Hg2+ [periplasm]

264. L-histidine diffusion extracellular to periplasm (HIS_Ltex)
   L-histidine [extracellular] <=> L-histidine [periplasm]

265. Transport of L-Histidine by Y+ Transporter, periplasmatic (HISCAT1pp)
   L-histidine [cytoplasm] <=> L-histidine [periplasm]

266. L-histidine transport via ABC system, periplasmatic (HISabcpp), EC 3.6.3.21
   ATP [cytoplasm] + H2O [cytoplasm] + L-histidine [periplasm] => ADP [cytoplasm] + H+ [cytoplasm] + L-histidine [cytoplasm] + phosphate [cytoplasm]

267. L histidine transport in via proton symport, periplasmatic (HISt2pp)
   H+ [periplasm] + L-histidine [periplasm] => H+ [cytoplasm] + L-histidine [cytoplasm]

268. Hypoxanthine diffusion extracellular to periplasm (HXANtex)
   Hypoxanthine [extracellular] <=> Hypoxanthine [periplasm]

269. Hypoxanthine transport irreversible, periplasmatic (HYXNtipp)
   Hypoxanthine [periplasm] => Hypoxanthine [cytoplasm]

270. proton diffusion extracellular to periplasm (Htex)
   H+ [extracellular] <=> H+ [periplasm]

271. L-isoleucine diffusion extracellular to periplasm (ILE_Ltex)
   L-isoleucine [extracellular] <=> L-isoleucine [periplasm]

272. L-isoleucine transport via ABC system, periplasmatic (ILEabcpp)
   ATP [cytoplasm] + H2O [cytoplasm] + L-isoleucine [periplasm] => ADP [cytoplasm] + H+ [cytoplasm] + L-isoleucine [cytoplasm] + phosphate [cytoplasm]

273. L-isoleucine reversible transport via proton symport, periplasmatic (ILEt2rpp)
   H+ [periplasm] + L-isoleucine [periplasm] <=> H+ [cytoplasm] + L-isoleucine [cytoplasm]

274. Transport of L-Isoleucine  via Sodium Symport, periplasmatic (ILEt4pp)
   L-isoleucine [periplasm] + Sodium [periplasm] => L-isoleucine [cytoplasm] + Sodium [cytoplasm]

275. myo-inositol diffusion extracellular to periplasm (INOSTtex)
   myo-inositol [extracellular] <=> myo-inositol [periplasm]

276. Transport of Inositol via Proton Symport, periplasmatic (INSTt2rpp)
   H+ [periplasm] + myo-inositol [periplasm] <=> H+ [cytoplasm] + myo-inositol [cytoplasm]

277. Inosine diffusion extracellular to periplasm (INStex)
   Inosine [extracellular] <=> Inosine [periplasm]

278. Inosine Transport in via Proton Symport, Reversible, periplasmatic (INSt2pp)
   H+ [periplasm] + Inosine [periplasm] <=> H+ [cytoplasm] + Inosine [cytoplasm]

279. Isethionic acid diffusion extracellular to periplasm (ISETACtex)
   Isethionic acid [extracellular] <=> Isethionic acid [periplasm]

280. isethionate transport via ABC system, periplasmatic (ISETACabcpp)
   ATP [cytoplasm] + H2O [cytoplasm] + Isethionic acid [periplasm] => ADP [cytoplasm] + H+ [cytoplasm] + Isethionic acid [cytoplasm] + phosphate [cytoplasm]

281. Isoniazid diffusion extracellular to periplasm (ISNZDtex)
   Isoniazid [extracellular] <=> Isoniazid [periplasm]

282. Isoniazid permease, periplasmatic (ISNZDppp)
   Isoniazid [periplasm] <=> Isoniazid [cytoplasm]

283. Kestopentaose (4 fru, 1 glc inulin-type fructo-oligosaccharide) diffusion extracellular to periplasm (KESTOPTtex)
   Kestopentaose (4 fru, 1 glc inulin-type fructo-oligosaccharide) [extracellular] <=> Kestopentaose (4 fru, 1 glc inulin-type fructo-oligosaccharide) [periplasm]

284. Kestotetraose (3 fru, 1 glc inulin-type fructo-oligosaccharide) diffusion extracellular to periplasm (KESTOTTRtex)
   Kestotetraose (3 fru, 1 glc inulin-type fructo-oligosaccharide) [extracellular] <=> Kestotetraose (3 fru, 1 glc inulin-type fructo-oligosaccharide) [periplasm]

285. Kestose (2 fru, 1 glc inulin-type fructo-oligosaccharide) diffusion extracellular to periplasm (KESTOtex)
   Kestose (2 fru, 1 glc inulin-type fructo-oligosaccharide) [extracellular] <=> Kestose (2 fru, 1 glc inulin-type fructo-oligosaccharide) [periplasm]

286. potassium diffusion extracellular to periplasm (Ktex)
   potassium [extracellular] <=> potassium [periplasm]

287. potassium transport via uniport reversible (facilitated diffusion), periplasmatic (Kt1rpp)
   potassium [periplasm] <=> potassium [cytoplasm]

288. potassium proton antiporter irreversible, periplasmatic (Kt3pp)
   H+ [periplasm] + potassium [cytoplasm] => H+ [cytoplasm] + potassium [periplasm]

289. Lactulose diffusion extracellular to periplasm (LACTLtex)
   Lactulose [extracellular] <=> Lactulose [periplasm]

290. Lactulose transport via proton symport, periplasmatic (LACTLtpp)
   H+ [periplasm] + Lactulose [periplasm] <=> H+ [cytoplasm] + Lactulose [cytoplasm]

291. D-lactate diffusion extracellular to periplasm (LAC_Dtex)
   D-lactate [extracellular] <=> D-lactate [periplasm]

292. D-Lactate Transport via Proton Symport, periplasmatic (D_LACt2pp)
   H+ [periplasm] + D-lactate [periplasm] <=> H+ [cytoplasm] + D-lactate [cytoplasm]

293. L-lactate diffusion extracellular to periplasm (LAC_Ltex)
   L-lactate [extracellular] <=> L-lactate [periplasm]

294. L-Lactate Reversible Transport via Proton Symport, periplasmatic (L_LACt2rpp)
   H+ [periplasm] + L-lactate [periplasm] <=> H+ [cytoplasm] + L-lactate [cytoplasm]

295. Lactose diffusion extracellular to periplasm (LCTStex)
   Lactose [extracellular] <=> Lactose [periplasm]

296. lactose transport via ABC system (import), periplasmatic (LCTSabcpp)
   ATP [cytoplasm] + H2O [cytoplasm] + Lactose [periplasm] => ADP [cytoplasm] + H+ [cytoplasm] + Lactose [cytoplasm] + phosphate [cytoplasm]

297. Lactose transport via proton symport, periplasmatic (LCTStpp)
   H+ [periplasm] + Lactose [periplasm] <=> H+ [cytoplasm] + Lactose [cytoplasm]

298. L-cysteate(1-) diffusion extracellular to periplasm (LCYSTtex)
   L-cysteate(1-) [extracellular] <=> L-cysteate(1-) [periplasm]

299. L-cysteate transport via ABC system, periplasmatic (LCYSTabcpp)
   L-cysteate(1-) [periplasm] + ATP [cytoplasm] + H2O [cytoplasm] => L-cysteate(1-) [cytoplasm] + ADP [cytoplasm] + H+ [cytoplasm] + phosphate [cytoplasm]

300. L-leucine diffusion extracellular to periplasm (LEU_Ltex)
   L-leucine [extracellular] <=> L-leucine [periplasm]

301. L-leucine transport via ABC system, periplasmatic (LEUabcpp)
   ATP [cytoplasm] + H2O [cytoplasm] + L-leucine [periplasm] => ADP [cytoplasm] + H+ [cytoplasm] + L-leucine [cytoplasm] + phosphate [cytoplasm]

302. L-leucine reversible transport via proton symport, periplasmatic (LEUt2rpp)
   H+ [periplasm] + L-leucine [periplasm] <=> H+ [cytoplasm] + L-leucine [cytoplasm]

303. Transport of L-Leucine via Sodium Symport, periplasmatic (LEUt4pp)
   L-leucine [periplasm] + Sodium [periplasm] => L-leucine [cytoplasm] + Sodium [cytoplasm]

304. Glycodeoxycholic Acid diffusion extracellular to periplasm (M01989tex)
   Glycodeoxycholic Acid [extracellular] <=> Glycodeoxycholic Acid [periplasm]

305. Maltohexaose diffusion extracellular to periplasm (MALTHXtex)
   Maltohexaose [extracellular] <=> Maltohexaose [periplasm]

306. maltohexaose transport via ABC system, periplasmatic (MALTHXabcpp)
   ATP [cytoplasm] + H2O [cytoplasm] + Maltohexaose [periplasm] => ADP [cytoplasm] + H+ [cytoplasm] + Maltohexaose [cytoplasm] + phosphate [cytoplasm]

307. maltotriose diffusion extracellular to periplasm (MALTTRtex)
   maltotriose [extracellular] <=> maltotriose [periplasm]

308. Maltotriose transport via ABC system, periplasmatic (MALTTRabcpp), EC 3.6.3
   ATP [cytoplasm] + H2O [cytoplasm] + maltotriose [periplasm] => ADP [cytoplasm] + H+ [cytoplasm] + maltotriose [cytoplasm] + phosphate [cytoplasm]

309. Maltose diffusion extracellular to periplasm (MALTtex)
   Maltose [extracellular] <=> Maltose [periplasm]

310. maltose transport via ABC system, periplasmatic (MALTabcpp), EC 3.6.3.19
   ATP [cytoplasm] + H2O [cytoplasm] + Maltose [periplasm] => ADP [cytoplasm] + H+ [cytoplasm] + Maltose [cytoplasm] + phosphate [cytoplasm]

311. maltose transport via PEP:Pyr PTS, periplasmatic (MALTptspp)
   Maltose [periplasm] + Phosphoenolpyruvate [cytoplasm] => Maltose 6-phosphate [cytoplasm] + Pyruvate [cytoplasm]

312. (S)-malate(2-) diffusion extracellular to periplasm (MAL_Ltex)
   L-malate [extracellular] <=> L-malate [periplasm]

313. na1[c]/malate symporter, periplasmatic (MALNAtpp)
   L-malate [periplasm] + Sodium [periplasm] <=> L-malate [cytoplasm] + Sodium [cytoplasm]

314. L-malate reversible transport via proton symport, periplasmatic (MALt2rpp)
   H+ [periplasm] + L-malate [periplasm] <=> H+ [cytoplasm] + L-malate [cytoplasm]

315. Malate transport via proton symport (2 H), periplasmatic (MALt2_2pp)
   2 H+ [periplasm] + L-malate [periplasm] => 2 H+ [cytoplasm] + L-malate [cytoplasm]

316. D-Mannose 6-phosphate diffusion extracellular to periplasm (MAN6Ptex)
   D-Mannose 6-phosphate [extracellular] <=> D-Mannose 6-phosphate [periplasm]

317. Mannose-6-phosphate transport via phosphate antiport, periplasmatic (MAN6Pt6_2pp)
   D-Mannose 6-phosphate [periplasm] + 2 phosphate [cytoplasm] => D-Mannose 6-phosphate [cytoplasm] + 2 phosphate [periplasm]

318. mannotriose (beta-1,4) diffusion extracellular to periplasm (MANTRtex)
   mannotriose (beta-1,4) [extracellular] <=> mannotriose (beta-1,4) [periplasm]

319. mannotriose transport via ABC transporter, periplasmatic (MANTRabcpp)
   ATP [cytoplasm] + H2O [cytoplasm] + mannotriose (beta-1,4) [periplasm] => ADP [cytoplasm] + H+ [cytoplasm] + mannotriose (beta-1,4) [cytoplasm] + phosphate [cytoplasm]

320. D-Mannose diffusion extracellular to periplasm (MANtex)
   D-Mannose [extracellular] <=> D-Mannose [periplasm]

321. mannose transport via ABC transporter, periplasmatic (MANabcpp)
   ATP [cytoplasm] + H2O [cytoplasm] + D-Mannose [periplasm] => ADP [cytoplasm] + H+ [cytoplasm] + D-Mannose [cytoplasm] + phosphate [cytoplasm]

322. D-mannose transport via PEP:Pyr PTS, periplasmatic (MANptspp)
   D-Mannose [periplasm] + Phosphoenolpyruvate [cytoplasm] => D-Mannose 6-phosphate [cytoplasm] + Pyruvate [cytoplasm]

323. Melibiose diffusion extracellular to periplasm (MELIBtex)
   Melibiose [extracellular] <=> Melibiose [periplasm]

324. melibiose transport via ABC system (import), periplasmatic (MELIBabcpp)
   ATP [cytoplasm] + H2O [cytoplasm] + Melibiose [periplasm] => ADP [cytoplasm] + H+ [cytoplasm] + Melibiose [cytoplasm] + phosphate [cytoplasm]

325. Melibiose transport in via symport, reversible, periplasmatic (MELIBt2rpp)
   H+ [periplasm] + Melibiose [periplasm] <=> H+ [cytoplasm] + Melibiose [cytoplasm]